A KEGG organism pathway
Organism: Pseudomonas sp. DY-1 (Prokaryotes > Bacteria > other Gammaproteobacteria > Pseudomonas)
The steps and any description are KEGG's general ones. This genome's genes are matched to them by orthology.
Only part of this genome's gene assignments is listed here.

## Genes
- fliM (D6Z43_01460): flagellar motor switch protein FliM [K02416]

Name of this pathway: Bacterial chemotaxis - Pseudomonas sp. DY-1
KEGG pathway psdy02030
Class: Cellular Processes > Cell motility

Chemotaxis is the process by which cells sense chemical gradients in their environment and then move towards more favorable conditions. In chemotaxis, events at the receptors control autophosphorylation of the CheA histidine kinase, and the phosphohistidine is the substrate for the response regulator CheY, which catalyzes the transfer of the phosphoryl group to a conserved aspartate. The resulting CheY-P can interact with the switch mechanism in the motor. This interaction causes a change in behavior, such as in direction or speed of rotation of flagella.
